Streptomycin biosynthesis in Methanosaeta concilii (strain ATCC 5969 / DSM 3671 / JCM 10134 / NBRC 103675 / OCM 69 / GP-6)
Subsystem of Path2Models BMID000000140970, a genome-scale metabolic model of Methanosaeta concilii (strain ATCC 5969 / DSM 3671 / JCM 10134 / NBRC 103675 / OCM 69 / GP-6). It holds 7 reactions and 15 genes.
The model assigns no subsystems; reactions are grouped by the KEGG pathway of their KEGG reaction, so a group may be only a fragment of its pathway. Arrows are two-way because the pipeline did not curate directions.

reaction | equation | compartment | EC | gene rule | PMID
MNXR60386_i: 1D-myo-inositol-3-phosphate lyase (isomerizing) | beta-D-glucose 6-phosphate(2-) <-> 1D-myo-inositol 3-phosphate(2-) | intracellular | 5.5.1.4 | MCON_RS00115 [MCON_0025] or MetaCyc_GHHN_22_MONOMER | -
MNXR3546_i: 1D-myo-Inositol 3-phosphate phosphohydrolase | H2O + 1D-myo-inositol 3-phosphate(2-) <-> myo-inositol + phosphate | intracellular | 3.1.3.25 | MCON_RS08890 [MCON_2071] or MetaCyc_GHHN_1744_MONOMER | -
MNXR19172_i: dTDP-6-deoxy-L-talose:NADP+ 4-oxidoreductase | H(+) + dTDP-4-dehydro-6-deoxy-L-mannose(2-) + NADPH <-> NADP(+) + dTDP-6-deoxy-beta-L-mannose | intracellular | 1.1.1.133, 1.1.1.134 | rfbD [MCON_2591] or MetaCyc_GHHN_2146_MONOMER | -
MNXR20325_i: dTDP-4-dehydro-6-deoxy-D-glucose 3,5-epimerase | dTDP-4-dehydro-6-deoxy-L-mannose(2-) <-> dTDP-4-dehydro-6-deoxy-alpha-D-glucose | intracellular | 5.1.3.13 | MCON_RS02090 [MCON_0485] or MCON_RS11000 [MCON_2590] or MetaCyc_GHHN_2145_MONOMER | -
MNXR5009_i: dTDPglucose 4,6-hydro-lyase | H2O + dTDP-4-dehydro-6-deoxy-alpha-D-glucose <-> dTDP-alpha-D-glucose | intracellular | 4.2.1.46 | rfbB [MCON_2593] or MetaCyc_GHHN_2147_MONOMER | -
MNXR31449_i: dTTP:alpha-D-glucose-1-phosphate thymidylyltransferase | H(+) + diphosphate(3-) + dTDP-alpha-D-glucose <-> H(+) + dTTP(3-) + alpha-D-glucose 1-phosphate(2-) | intracellular | 2.7.7.24, 2.7.7.33 | glmU [MCON_2583] or MCON_RS11015 [MCON_2594] or MetaCyc_GHHN_2148_MONOMER | -
MNXR53829_i: alpha-D-Glucose 1-phosphate 1,6-phosphomutase | beta-D-glucose 6-phosphate(2-) <-> alpha-D-glucose 1-phosphate(2-) | intracellular | 5.4.2.2, 5.4.2.5 | MCON_RS03135 [MCON_0725] | -